One subsystem of gapfilled_cpd00009_c0 (C-CoMP-STC/GEM-mit1002), a genome-scale metabolic model of an organism or community that the file does not name: 7 reactions and 4 genes.
The model file names no subsystems; reactions are grouped by the subsystem or pathway that their identifiers have in BiGG, VMH, KEGG or MetaCyc, so a group may be only a fragment of its pathway.

reaction | equation | compartment | EC | gene rule | PMID
ATP:4-amino-5-hydroxymethyl-2-methylpyrimidine 5-phosphotransferase | ATP + Toxopyrimidine => ADP + H+ + 4-Amino-5-phosphomethyl-2-methylpyrimidine | cytosol | 2.7.1.49 | 91 | -
ATP:4-amino-2-methyl-5-phosphomethylpyrimidine phosphotransferase | ATP + H+ + 4-Amino-5-phosphomethyl-2-methylpyrimidine => ADP + 4-Amino-2-methyl-5-diphosphomethylpyrimidine | cytosol | 2.7.4.7 | 91 | -
2-methyl-4-amino-5-hydroxymethylpyrimidine-diphosphate:4-methyl-5-(2-phosphoethyl)-thiazole 2-methyl-4-aminopyridine-5-methenyltransferase | 4-Methyl-5--2-phosphoethyl-thiazole + 4-Amino-2-methyl-5-diphosphomethylpyrimidine => PPi + Thiamine phosphate | cytosol | 2.5.1.3 | 91 | -
ATP:thiamin-phosphate phosphotransferase | ATP + H+ + Thiamine phosphate => ADP + TPP | cytosol | 2.7.4.16 | 2605 | -
thiamine-phosphate diphosphorylase | 2 H+ + 4-Amino-2-methyl-5-diphosphomethylpyrimidine + 2-(2-Carboxy-4-methylthiazol-5-yl)ethyl phosphate => CO2 + PPi + Thiamine phosphate | cytosol | 2.5.1.3 | 91 | -
thiC (gene name) | S-Adenosyl-L-methionine + AIR <=> Formate + L-Methionine + H+ + CO + 4-Amino-5-phosphomethyl-2-methylpyrimidine + 5'-Deoxyadenosine | cytosol | 4.1.99.17 | 92 | -
1-Deoxy-D-xylulose-5-phosphate pyruvate-lyase (carboxylating) | Pyruvate + H+ + Glyceraldehyde3-phosphate => CO2 + 1-deoxy-D-xylulose5-phosphate | cytosol | 2.2.1.7 | 2603 | -

Subsystem: Thiamine metabolism